A KEGG organism pathway
Organism: Xanthomonas citri pv. citri mf20 (Prokaryotes > Bacteria > other Gammaproteobacteria > Xanthomonas) (part 2 of 8)
Genes are placed on KEGG's reference pathway by orthology. The organism may not use every step.

[Reaction sequence 7]
Alternative to steps 2-3: (S)-2-Acetolactate => (R)-2,3-Dihydroxy-3-methylbutanoate. (R)-2,3-Dihydroxy-3-methylbutanoate + NADP+ <=> (S)-2-Acetolactate + NADPH + H+ (R04439, EC 1.1.1.86). Catalysed by ketol-acid reductoisomerase: J172_03627.
4) (R)-2,3-Dihydroxy-3-methylbutanoate <=> 3-Methyl-2-oxobutanoic acid. (R)-2,3-Dihydroxy-3-methylbutanoate <=> 3-Methyl-2-oxobutanoic acid + H2O (R04441, EC 4.2.1.9). Catalysed by dihydroxy-acid dehydratase: J172_00457.
5) 3-Methyl-2-oxobutanoic acid <=> L-Valine. L-Valine + 2-Oxoglutarate <=> 3-Methyl-2-oxobutanoic acid + L-Glutamate (R01214, EC 2.6.1.42). Catalysed by branched-chain amino acid aminotransferase: J172_01044.
6) New starting compound: 2-Oxobutanoate <=> (S)-2-Aceto-2-hydroxybutanoate. Pyruvate + 2-Oxobutanoate <=> (S)-2-Aceto-2-hydroxybutanoate + CO2 (R08648, EC 2.2.1.6). Catalysed by acetolactate synthase I/II/III large subunit: J172_03628; acetolactate synthase II small subunit: J172_03629.
7) (S)-2-Aceto-2-hydroxybutanoate <=> (R)-3-Hydroxy-3-methyl-2-oxopentanoate (R05069, EC 1.1.1.86). Catalysed by ketol-acid reductoisomerase: J172_03627.
8) (R)-3-Hydroxy-3-methyl-2-oxopentanoate => (R)-2,3-Dihydroxy-3-methylpentanoate. (R)-2,3-Dihydroxy-3-methylpentanoate + NADP+ <=> (R)-3-Hydroxy-3-methyl-2-oxopentanoate + NADPH + H+ (R05068, EC 1.1.1.86). Catalysed by ketol-acid reductoisomerase: J172_03627.
9) (R)-2,3-Dihydroxy-3-methylpentanoate <=> (S)-3-Methyl-2-oxopentanoic acid. (R)-2,3-Dihydroxy-3-methylpentanoate <=> (S)-3-Methyl-2-oxopentanoic acid + H2O (R05070, EC 4.2.1.9). Catalysed by dihydroxy-acid dehydratase: J172_00457.
10) (S)-3-Methyl-2-oxopentanoic acid <=> L-Isoleucine. L-Isoleucine + 2-Oxoglutarate <=> (S)-3-Methyl-2-oxopentanoic acid + L-Glutamate (R02199, EC 2.6.1.42). Catalysed by branched-chain amino acid aminotransferase: J172_01044.

[Reaction sequence 8]
1) 5-Phospho-alpha-D-ribose 1-diphosphate <=> 1-(5-Phospho-D-ribosyl)-ATP. 1-(5-Phospho-D-ribosyl)-ATP + Diphosphate <=> ATP + 5-Phospho-alpha-D-ribose 1-diphosphate (R01071, EC 2.4.2.17). Catalysed by ATP phosphoribosyltransferase: J172_01975.
2) 1-(5-Phospho-D-ribosyl)-ATP <=> Phosphoribosyl-AMP. 1-(5-Phospho-D-ribosyl)-ATP + H2O <=> Phosphoribosyl-AMP + Diphosphate (R04035, EC 3.6.1.31). Catalysed by phosphoribosyl-AMP cyclohydrolase / phosphoribosyl-ATP pyrophosphohydrolase: J172_01982.
3) Phosphoribosyl-AMP <=> 5-(5-Phospho-D-ribosylaminoformimino)-1-(5-phosphoribosyl)-imidazole-4-carboxamide. Phosphoribosyl-AMP + H2O <=> 5-(5-Phospho-D-ribosylaminoformimino)-1-(5-phosphoribosyl)-imidazole-4-carboxamide (R04037, EC 3.5.4.19). Catalysed by phosphoribosyl-AMP cyclohydrolase / phosphoribosyl-ATP pyrophosphohydrolase: J172_01982.
4) 5-(5-Phospho-D-ribosylaminoformimino)-1-(5-phosphoribosyl)-imidazole-4-carboxamide <=> N-(5'-Phospho-D-1'-ribulosylformimino)-5-amino-1-(5''-phospho-D-ribosyl)-4-imidazolecarboxamide (R04640, EC 5.3.1.16). Catalysed by phosphoribosylformimino-5-aminoimidazole carboxamide ribotide isomerase: J172_01980.
5) N-(5'-Phospho-D-1'-ribulosylformimino)-5-amino-1-(5''-phospho-D-ribosyl)-4-imidazolecarboxamide <=> D-erythro-1-(Imidazol-4-yl)glycerol 3-phosphate. N-(5'-Phospho-D-1'-ribulosylformimino)-5-amino-1-(5''-phospho-D-ribosyl)-4-imidazolecarboxamide + L-Glutamine <=> D-erythro-1-(Imidazol-4-yl)glycerol 3-phosphate + 1-(5'-Phosphoribosyl)-5-amino-4-imidazolecarboxamide + L-Glutamate (R04558, EC 4.3.2.10). Catalysed by imidazole glycerol-phosphate synthase subunit HisF: J172_01981; imidazole glycerol-phosphate synthase subunit HisH: J172_01979.
6) D-erythro-1-(Imidazol-4-yl)glycerol 3-phosphate <=> 3-(Imidazol-4-yl)-2-oxopropyl phosphate. D-erythro-1-(Imidazol-4-yl)glycerol 3-phosphate <=> 3-(Imidazol-4-yl)-2-oxopropyl phosphate + H2O (R03457, EC 4.2.1.19). Catalysed by imidazoleglycerol-phosphate dehydratase / histidinol-phosphatase: J172_01978.
7) 3-(Imidazol-4-yl)-2-oxopropyl phosphate <=> L-Histidinol phosphate. L-Histidinol phosphate + 2-Oxoglutarate <=> 3-(Imidazol-4-yl)-2-oxopropyl phosphate + L-Glutamate (R03243, EC 2.6.1.9). Catalysed by histidinol-phosphate aminotransferase: J172_01771, J172_01977, J172_03598.
8) L-Histidinol phosphate <=> L-Histidinol. L-Histidinol phosphate + H2O <=> L-Histidinol + Orthophosphate (R03013, EC 3.1.3.15). Catalysed by imidazoleglycerol-phosphate dehydratase / histidinol-phosphatase: J172_01978.
9) L-Histidinol <=> L-Histidinal. L-Histidinol + NAD+ <=> L-Histidinal + NADH + H+ (R03012, EC 1.1.1.23). Catalysed by histidinol dehydrogenase: J172_01976.
10) L-Histidinal <=> L-Histidine. L-Histidinal + H2O + NAD+ <=> L-Histidine + NADH + H+ (R01163, EC 1.1.1.23). Catalysed by histidinol dehydrogenase: J172_01976.

[Reaction sequence 9]
1) alpha-D-Glucose <=> alpha-D-Glucose 6-phosphate. ATP + alpha-D-Glucose <=> ADP + alpha-D-Glucose 6-phosphate (R01786, EC 2.7.1.2). Catalysed by glucokinase: J172_02220, J172_03247, J172_03293.
2) alpha-D-Glucose 6-phosphate <=> D-Fructose 6-phosphate. Reaction R13199 (J172_01936), as in step 9 of reaction sequence 6.
3) D-Fructose 6-phosphate <=> D-Fructose 1,6-bisphosphate. ATP + D-Fructose 6-phosphate <=> ADP + D-Fructose 1,6-bisphosphate (R00756, EC 2.7.1.11). Catalysed by ATP-dependent phosphofructokinase / diphosphate-dependent phosphofructokinase: J172_03613.
4) D-Fructose 1,6-bisphosphate <=> Glycerone phosphate + D-Glyceraldehyde 3-phosphate (R01068, EC 4.1.2.13). Catalysed by fructose-bisphosphate aldolase, class I: J172_03518.
5) Glycerone phosphate <=> D-Glyceraldehyde 3-phosphate. D-Glyceraldehyde 3-phosphate <=> Glycerone phosphate (R01015, EC 5.3.1.1). Catalysed by triosephosphate isomerase (TIM): J172_02878.
6) D-Glyceraldehyde 3-phosphate <=> 3-Phospho-D-glyceroyl phosphate. D-Glyceraldehyde 3-phosphate + Orthophosphate + NAD+ <=> 3-Phospho-D-glyceroyl phosphate + NADH + H+ (R01061, EC 1.2.1.12). Catalysed by glyceraldehyde 3-phosphate dehydrogenase (phosphorylating): J172_03526.
7) 3-Phospho-D-glyceroyl phosphate <=> 3-Phospho-D-glycerate. ATP + 3-Phospho-D-glycerate <=> ADP + 3-Phospho-D-glyceroyl phosphate (R01512, EC 2.7.2.3). Catalysed by phosphoglycerate kinase: J172_03521.
8) 3-Phospho-D-glycerate <=> 2-Phospho-D-glycerate. 2-Phospho-D-glycerate <=> 3-Phospho-D-glycerate (R01518, EC 5.4.2.11). Catalysed by 2,3-bisphosphoglycerate-dependent phosphoglycerate mutase: J172_03048.
9) 2-Phospho-D-glycerate <=> Phosphoenolpyruvate. 2-Phospho-D-glycerate <=> Phosphoenolpyruvate + H2O (R00658, EC 4.2.1.11). Catalysed by enolase 1/2/3: J172_01864.
10) Phosphoenolpyruvate <=> Pyruvate. ATP + Pyruvate <=> ADP + Phosphoenolpyruvate (R00200, EC 2.7.1.40). Catalysed by pyruvate kinase: J172_03519.

[Reaction sequence 10]
1) L-Aspartate <=> 4-Phospho-L-aspartate. ATP + L-Aspartate <=> ADP + 4-Phospho-L-aspartate (R00480, EC 2.7.2.4). Catalysed by bifunctional aspartokinase / homoserine dehydrogenase 1: J172_01967; bifunctional diaminopimelate decarboxylase / aspartate kinase: J172_03087.
2) 4-Phospho-L-aspartate <=> L-Aspartate 4-semialdehyde. L-Aspartate 4-semialdehyde + Orthophosphate + NADP+ <=> 4-Phospho-L-aspartate + NADPH + H+ (R02291, EC 1.2.1.11). Catalysed by aspartate-semialdehyde dehydrogenase: J172_02896.
3) L-Aspartate 4-semialdehyde <=> (2S,4S)-4-Hydroxy-2,3,4,5-tetrahydrodipicolinate. L-Aspartate 4-semialdehyde + Pyruvate <=> (2S,4S)-4-Hydroxy-2,3,4,5-tetrahydrodipicolinate + H2O (R10147, EC 4.3.3.7). Catalysed by 4-hydroxy-tetrahydrodipicolinate synthase: J172_01905.
4) (2S,4S)-4-Hydroxy-2,3,4,5-tetrahydrodipicolinate <=> 2,3,4,5-Tetrahydrodipicolinate. 2,3,4,5-Tetrahydrodipicolinate + NAD+ + H2O <=> (2S,4S)-4-Hydroxy-2,3,4,5-tetrahydrodipicolinate + NADH + H+ (R04198, EC 1.17.1.8). Catalysed by 4-hydroxy-tetrahydrodipicolinate reductase: J172_02007. Alternatively: 2,3,4,5-Tetrahydrodipicolinate + NADP+ + H2O <=> (2S,4S)-4-Hydroxy-2,3,4,5-tetrahydrodipicolinate + NADPH + H+ (R04199, EC 1.17.1.8). Catalysed by 4-hydroxy-tetrahydrodipicolinate reductase: J172_02007.
5) 2,3,4,5-Tetrahydrodipicolinate <=> N-Succinyl-2-L-amino-6-oxoheptanedioate. Succinyl-CoA + 2,3,4,5-Tetrahydrodipicolinate + H2O <=> CoA + N-Succinyl-2-L-amino-6-oxoheptanedioate (R04365, EC 2.3.1.117). Catalysed by 2,3,4,5-tetrahydropyridine-2,6-dicarboxylate N-succinyltransferase: J172_01568.
6) N-Succinyl-2-L-amino-6-oxoheptanedioate <=> N-Succinyl-LL-2,6-diaminoheptanedioate. N-Succinyl-LL-2,6-diaminoheptanedioate + 2-Oxoglutarate <=> N-Succinyl-2-L-amino-6-oxoheptanedioate + L-Glutamate (R04475, EC 2.6.1.17). Catalysed by acetylornithine/N-succinyldiaminopimelate aminotransferase: J172_03604.
7) N-Succinyl-LL-2,6-diaminoheptanedioate <=> LL-2,6-Diaminoheptanedioate. N-Succinyl-LL-2,6-diaminoheptanedioate + H2O <=> Succinate + LL-2,6-Diaminoheptanedioate (R02734, EC 3.5.1.18). Catalysed by succinyl-diaminopimelate desuccinylase: J172_01570.
8) LL-2,6-Diaminoheptanedioate <=> meso-2,6-Diaminoheptanedioate (R02735, EC 5.1.1.7). Catalysed by diaminopimelate epimerase: J172_00746.
9) meso-2,6-Diaminoheptanedioate <=> L-Lysine. meso-2,6-Diaminoheptanedioate <=> L-Lysine + CO2 (R00451, EC 4.1.1.20). Catalysed by diaminopimelate decarboxylase: J172_03354; bifunctional diaminopimelate decarboxylase / aspartate kinase: J172_03087.

[Reaction sequence 11]
1) L-Glutamate <=> L-Glutamyl-tRNA(Glu). tRNA(Glu) + L-Glutamate + ATP <=> L-Glutamyl-tRNA(Glu) + Diphosphate + AMP (R05578, EC 6.1.1.17). Catalysed by glutamyl-tRNA synthetase: J172_03021.
2) L-Glutamyl-tRNA(Glu) <=> (S)-4-Amino-5-oxopentanoate. L-Glutamyl-tRNA(Glu) + NADPH + H+ <=> (S)-4-Amino-5-oxopentanoate + tRNA(Glu) + NADP+ (R04109, EC 1.2.1.70). Catalysed by glutamyl-tRNA reductase: J172_01062.
3) (S)-4-Amino-5-oxopentanoate <=> 5-Aminolevulinate. 5-Aminolevulinate <=> (S)-4-Amino-5-oxopentanoate (R02272, EC 5.4.3.8). Catalysed by glutamate-1-semialdehyde 2,1-aminomutase: J172_03595, J172_04413.
4) 5-Aminolevulinate <=> Porphobilinogen. 2 5-Aminolevulinate <=> Porphobilinogen + 2 H2O (R00036, EC 4.2.1.24). Catalysed by porphobilinogen synthase: J172_04208.
5) Porphobilinogen <=> Hydroxymethylbilane. 4 Porphobilinogen + H2O <=> Hydroxymethylbilane + 4 Ammonia (R00084, EC 2.5.1.61). Catalysed by hydroxymethylbilane synthase: J172_00735.
6) Hydroxymethylbilane <=> Uroporphyrinogen III. Hydroxymethylbilane <=> Uroporphyrinogen III + H2O (R03165, EC 4.2.1.75). Catalysed by uroporphyrinogen-III synthase: J172_00324.
7) Uroporphyrinogen III <=> Coproporphyrinogen III. Uroporphyrinogen III <=> Coproporphyrinogen III + 4 CO2 (R03197, EC 4.1.1.37). Catalysed by uroporphyrinogen decarboxylase: J172_03190.
8) Coproporphyrinogen III <=> Protoporphyrinogen IX. Coproporphyrinogen III + Oxygen <=> Protoporphyrinogen IX + 2 CO2 + 2 H2O (R03220, EC 1.3.3.3). Catalysed by coproporphyrinogen III oxidase: J172_04278.
9) Protoporphyrinogen IX <=> Protoporphyrin. Protoporphyrinogen IX + 3 Acceptor <=> Protoporphyrin + 3 Reduced acceptor (R12605, EC 1.3.99.-). Catalysed by protoporphyrinogen IX oxidase: J172_01539.
10) Protoporphyrin <=> Heme. Protoporphyrin + Fe2+ <=> Heme + 2 H+ (R00310, EC 4.98.1.1). Catalysed by protoporphyrin/coproporphyrin ferrochelatase: J172_04393.

[Reaction sequence 12]
1) Cob(II)yrinate a,c diamide <=> Adenosyl cobyrinate a,c diamide. 2 ATP + 2 Cob(II)yrinate a,c diamide + [Reduced NADPH---hemoprotein reductase] <=> 2 Triphosphate + 2 Adenosyl cobyrinate a,c diamide + [Oxidized NADPH---hemoprotein reductase] (R12184, EC 2.5.1.17). Catalysed by cob(I)alamin adenosyltransferase: J172_00988; cob(I)alamin adenosyltransferase: J172_03364.
2) Adenosyl cobyrinate a,c diamide <=> Adenosyl cobyrinate hexaamide. Adenosyl cobyrinate a,c diamide + 4 L-Glutamine + 4 ATP + 4 H2O <=> Adenosyl cobyrinate hexaamide + 4 L-Glutamate + 4 Orthophosphate + 4 ADP (R05225, EC 6.3.5.10). Catalysed by adenosylcobyric acid synthase: J172_03361.
3) Adenosyl cobyrinate hexaamide <=> Adenosyl cobinamide. ATP + Adenosyl cobyrinate hexaamide + (R)-1-Aminopropan-2-ol <=> ADP + Orthophosphate + Adenosyl cobinamide (R07302, EC 6.3.1.10). Catalysed by cobalamin biosynthesis protein CobC: J172_03362; adenosylcobinamide-phosphate synthase: J172_03363.
4) Adenosyl cobinamide <=> Adenosyl cobinamide phosphate. Adenosyl cobinamide + ATP <=> Adenosyl cobinamide phosphate + ADP (R05221, EC 2.7.1.156). Catalysed by adenosylcobinamide kinase / adenosylcobinamide-phosphate guanylyltransferase: J172_03360. Alternatively: Adenosyl cobinamide + GTP <=> Adenosyl cobinamide phosphate + GDP (R06558, EC 2.7.1.156). Catalysed by adenosylcobinamide kinase / adenosylcobinamide-phosphate guanylyltransferase: J172_03360.
Alternative to steps 3-4: Adenosyl cobyrinate hexaamide <=> Adenosyl cobinamide phosphate. Adenosyl cobyrinate hexaamide + D-1-Aminopropan-2-ol O-phosphate + ATP <=> Adenosyl cobinamide phosphate + ADP + Orthophosphate (R06529, EC 6.3.1.10). Catalysed by cobalamin biosynthesis protein CobC: J172_03362; adenosylcobinamide-phosphate synthase: J172_03363.
5) Adenosyl cobinamide phosphate <=> Adenosine-GDP-cobinamide. Adenosyl cobinamide phosphate + GTP <=> Adenosine-GDP-cobinamide + Diphosphate (R05222, EC 2.7.7.62). Catalysed by adenosylcobinamide kinase / adenosylcobinamide-phosphate guanylyltransferase: J172_03360.
6) New starting compound: Dimethylbenzimidazole <=> N1-(5-Phospho-alpha-D-ribosyl)-5,6-dimethylbenzimidazole. Nicotinate D-ribonucleotide + Dimethylbenzimidazole <=> Nicotinate + N1-(5-Phospho-alpha-D-ribosyl)-5,6-dimethylbenzimidazole + H+ (R04148, EC 2.4.2.21). Catalysed by nicotinate-nucleotide--dimethylbenzimidazole phosphoribosyltransferase: J172_03359.
7) N1-(5-Phospho-alpha-D-ribosyl)-5,6-dimethylbenzimidazole <=> alpha-Ribazole. N1-(5-Phospho-alpha-D-ribosyl)-5,6-dimethylbenzimidazole + H2O <=> alpha-Ribazole + Orthophosphate (R04594, EC 3.1.3.73). Catalysed by alpha-ribazole phosphatase: J172_03358.
8) Adenosine-GDP-cobinamide + alpha-Ribazole <=> Cobamide coenzyme. Cobamide coenzyme + GMP <=> Adenosine-GDP-cobinamide + alpha-Ribazole (R05223, EC 2.7.8.26). Catalysed by adenosylcobinamide-GDP ribazoletransferase: J172_03357.

[Reaction sequence 13]
1) GTP <=> 2,5-Diamino-6-(5-phospho-D-ribosylamino)pyrimidin-4(3H)-one. GTP + 4 H2O <=> Formate + 2,5-Diamino-6-(5-phospho-D-ribosylamino)pyrimidin-4(3H)-one + 2 Orthophosphate (R00425, EC 3.5.4.25). Catalysed by GTP cyclohydrolase II: J172_03960; 3,4-dihydroxy 2-butanone 4-phosphate synthase / GTP cyclohydrolase II: J172_00864.
2) 2,5-Diamino-6-(5-phospho-D-ribosylamino)pyrimidin-4(3H)-one <=> 5-Amino-6-(5'-phosphoribosylamino)uracil. 2,5-Diamino-6-(5-phospho-D-ribosylamino)pyrimidin-4(3H)-one + H2O <=> 5-Amino-6-(5'-phosphoribosylamino)uracil + Ammonia (R03459, EC 3.5.4.26). Catalysed by diaminohydroxyphosphoribosylaminopyrimidine deaminase / 5-amino-6-(5-phosphoribosylamino)uracil reductase: J172_00860.
3) 5-Amino-6-(5'-phosphoribosylamino)uracil <=> 5-Amino-6-(5'-phospho-D-ribitylamino)uracil. 5-Amino-6-(5'-phospho-D-ribitylamino)uracil + NADP+ <=> 5-Amino-6-(5'-phosphoribosylamino)uracil + NADPH + H+ (R03458, EC 1.1.1.193). Catalysed by diaminohydroxyphosphoribosylaminopyrimidine deaminase / 5-amino-6-(5-phosphoribosylamino)uracil reductase: J172_00860.
4) 5-Amino-6-(5'-phospho-D-ribitylamino)uracil <=> 5-Amino-6-(1-D-ribitylamino)uracil. 5-Amino-6-(5'-phospho-D-ribitylamino)uracil + H2O <=> 5-Amino-6-(1-D-ribitylamino)uracil + Orthophosphate (R07280, EC 3.1.3.104). Catalysed by FMN hydrolase / 5-amino-6-(5-phospho-D-ribitylamino)uracil phosphatase: J172_04154.
5) New starting compound: D-Ribulose 5-phosphate <=> L-3,4-Dihydroxybutan-2-one 4-phosphate. D-Ribulose 5-phosphate <=> L-3,4-Dihydroxybutan-2-one 4-phosphate + Formate (R07281, EC 4.1.99.12). Catalysed by 3,4-dihydroxy 2-butanone 4-phosphate synthase / GTP cyclohydrolase II: J172_00864.
6) 5-Amino-6-(1-D-ribitylamino)uracil + L-3,4-Dihydroxybutan-2-one 4-phosphate <=> 6,7-Dimethyl-8-(D-ribityl)lumazine. 5-Amino-6-(1-D-ribitylamino)uracil + L-3,4-Dihydroxybutan-2-one 4-phosphate <=> 6,7-Dimethyl-8-(D-ribityl)lumazine + 2 H2O + Orthophosphate (R04457, EC 2.5.1.78). Catalysed by 6,7-dimethyl-8-ribityllumazine synthase: J172_00865.
7) 6,7-Dimethyl-8-(D-ribityl)lumazine <=> Riboflavin. 2 6,7-Dimethyl-8-(D-ribityl)lumazine <=> Riboflavin + 5-Amino-6-(1-D-ribitylamino)uracil (R00066, EC 2.5.1.9). Catalysed by riboflavin synthase: J172_00863.
8) Riboflavin <=> FMN. ATP + Riboflavin <=> ADP + FMN (R00549, EC 2.7.1.26). Catalysed by riboflavin kinase / FMN adenylyltransferase: J172_01386.
9) FMN <=> FAD. ATP + FMN <=> Diphosphate + FAD (R00161, EC 2.7.7.2). Catalysed by riboflavin kinase / FMN adenylyltransferase: J172_01386.

[Reaction sequence 14 (genes listed for only part of it)]
1) L-Methionine <=> S-Adenosyl-L-methionine. Orthophosphate + Diphosphate + S-Adenosyl-L-methionine <=> ATP + L-Methionine + H2O (R00177, EC 2.5.1.6). Catalysed by S-adenosylmethionine synthetase: J172_00930.
2) S-Adenosyl-L-methionine <=> S-Adenosylmethioninamine. S-Adenosyl-L-methionine + H+ <=> S-Adenosylmethioninamine + CO2 (R00178, EC 4.1.1.50). Catalysed by S-adenosylmethionine decarboxylase: J172_00598.
3) S-Adenosylmethioninamine <=> 5'-Methylthioadenosine. S-Adenosylmethioninamine + Putrescine <=> 5'-Methylthioadenosine + Spermidine (R01920, EC 2.5.1.16). Catalysed by spermidine synthase: J172_04093.
4) 5'-Methylthioadenosine <=> 5-Methylthio-D-ribose. Reaction R01401. No gene is listed for this step.
5) 5-Methylthio-D-ribose <=> S-Methyl-5-thio-D-ribose 1-phosphate. Reaction R04143. No gene is listed for this step.
Alternative to steps 4-5: 5'-Methylthioadenosine <=> S-Methyl-5-thio-D-ribose 1-phosphate. 5'-Methylthioadenosine + Orthophosphate <=> Adenine + S-Methyl-5-thio-D-ribose 1-phosphate (R01402, EC 2.4.2.28). Catalysed by purine-nucleoside/S-methyl-5'-thioadenosine phosphorylase / adenosine deaminase: J172_03391.
6) S-Methyl-5-thio-D-ribose 1-phosphate <=> S-Methyl-5-thio-D-ribulose 1-phosphate (R04420, EC 5.3.1.23). Catalysed by methylthioribose-1-phosphate isomerase: J172_01775.
7) S-Methyl-5-thio-D-ribulose 1-phosphate <=> 2,3-Diketo-5-methylthiopentyl-1-phosphate. S-Methyl-5-thio-D-ribulose 1-phosphate <=> 2,3-Diketo-5-methylthiopentyl-1-phosphate + H2O (R07392, EC 4.2.1.109). Catalysed by methylthioribulose-1-phosphate dehydratase: J172_01987.
8) 2,3-Diketo-5-methylthiopentyl-1-phosphate <=> 2-Hydroxy-3-keto-5-methylthiopentenyl-1-phosphate. Reaction R07393. No gene is listed for this step.
9) 2-Hydroxy-3-keto-5-methylthiopentenyl-1-phosphate <=> 1,2-Dihydroxy-5-(methylthio)pent-1-en-3-one. Reaction R07394. No gene is listed for this step.
Alternative to steps 8-9: 2,3-Diketo-5-methylthiopentyl-1-phosphate <=> 1,2-Dihydroxy-5-(methylthio)pent-1-en-3-one. 2,3-Diketo-5-methylthiopentyl-1-phosphate + H2O <=> 1,2-Dihydroxy-5-(methylthio)pent-1-en-3-one + Orthophosphate (R07395, EC 3.1.3.77). Catalysed by enolase-phosphatase E1: J172_01985.
10) 1,2-Dihydroxy-5-(methylthio)pent-1-en-3-one <=> 4-Methylthio-2-oxobutanoic acid. 1,2-Dihydroxy-5-(methylthio)pent-1-en-3-one + Oxygen <=> 4-Methylthio-2-oxobutanoic acid + Formate (R07364, EC 1.13.11.54). Catalysed by 1,2-dihydroxy-3-keto-5-methylthiopentene dioxygenase: J172_01986.
11) 4-Methylthio-2-oxobutanoic acid <=> L-Methionine. 4-Methylthio-2-oxobutanoic acid + L-Glutamate <=> L-Methionine + 2-Oxoglutarate (R07396, EC 2.6.1.57). Catalysed by aromatic-amino-acid transaminase: J172_00230.

[Reaction sequence 15]
1) L-Leucine <=> 4-Methyl-2-oxopentanoate. L-Leucine + 2-Oxoglutarate <=> 4-Methyl-2-oxopentanoate + L-Glutamate (R01090, EC 2.6.1.42). Catalysed by branched-chain amino acid aminotransferase: J172_01044.
2) 4-Methyl-2-oxopentanoate + Enzyme N6-(lipoyl)lysine => [Dihydrolipoyllysine-residue (2-methylpropanoyl)transferase] S-(3-methylbutanoyl)dihydrolipoyllysine. 4-Methyl-2-oxopentanoate + Thiamin diphosphate <=> 3-Methyl-1-hydroxybutyl-ThPP + CO2 (R07601, EC 1.2.4.4). Catalysed by 2-oxoisovalerate dehydrogenase E1 component subunit alpha: J172_00561; 2-oxoisovalerate dehydrogenase E1 component subunit beta: J172_00560. Then: 3-Methyl-1-hydroxybutyl-ThPP + Enzyme N6-(lipoyl)lysine <=> [Dihydrolipoyllysine-residue (2-methylpropanoyl)transferase] S-(3-methylbutanoyl)dihydrolipoyllysine + Thiamin diphosphate (R07602, EC 1.2.4.4). Catalysed by 2-oxoisovalerate dehydrogenase E1 component subunit alpha: J172_00561; 2-oxoisovalerate dehydrogenase E1 component subunit beta: J172_00560.
3) [Dihydrolipoyllysine-residue (2-methylpropanoyl)transferase] S-(3-methylbutanoyl)dihydrolipoyllysine <=> 3-Methylbutanoyl-CoA + Enzyme N6-(dihydrolipoyl)lysine. 3-Methylbutanoyl-CoA + Enzyme N6-(dihydrolipoyl)lysine <=> CoA + [Dihydrolipoyllysine-residue (2-methylpropanoyl)transferase] S-(3-methylbutanoyl)dihydrolipoyllysine (R04097, EC 2.3.1.168). Catalysed by 2-oxoisovalerate dehydrogenase E2 component (dihydrolipoyl transacylase): J172_00558.
4) Enzyme N6-(dihydrolipoyl)lysine <=> Enzyme N6-(lipoyl)lysine. Reaction R07618 (J172_01676, J172_03834), as in step 6 of reaction sequence 3.
5) From the product of step 3: 3-Methylbutanoyl-CoA <=> 3-Methylcrotonyl-CoA. 3-Methylbutanoyl-CoA + FAD <=> 3-Methylcrotonyl-CoA + FADH2 (R04095, EC 1.3.8.4). Catalysed by isovaleryl-CoA dehydrogenase: J172_00375.
6) 3-Methylcrotonyl-CoA <=> 3-Methylglutaconyl-CoA. ATP + 3-Methylcrotonyl-CoA + HCO3- <=> ADP + Orthophosphate + 3-Methylglutaconyl-CoA (R04138, EC 6.4.1.4). Catalysed by 3-methylcrotonyl-CoA carboxylase alpha subunit: J172_00373; 3-methylcrotonyl-CoA carboxylase beta subunit: J172_00374.
7) 3-Methylglutaconyl-CoA <=> (S)-3-Hydroxy-3-methylglutaryl-CoA. (S)-3-Hydroxy-3-methylglutaryl-CoA <=> 3-Methylglutaconyl-CoA + H2O (R02085, EC 4.2.1.18). Catalysed by methylglutaconyl-CoA hydratase: J172_02000.
8) (S)-3-Hydroxy-3-methylglutaryl-CoA <=> Acetoacetate. (S)-3-Hydroxy-3-methylglutaryl-CoA <=> Acetyl-CoA + Acetoacetate (R01360, EC 4.1.3.4). Catalysed by hydroxymethylglutaryl-CoA lyase: J172_01998.

[Reaction sequence 16]
1) ADP <=> dADP. dADP + Thioredoxin disulfide + H2O <=> Thioredoxin + ADP (R02017, EC 1.17.4.1). Catalysed by ribonucleoside-diphosphate reductase alpha chain: J172_04243; ribonucleoside-diphosphate reductase beta chain: J172_04242.
2) dADP <=> dATP. ATP + dADP <=> ADP + dATP (R01137, EC 2.7.4.6). Catalysed by nucleoside-diphosphate kinase: J172_02165.
3) New starting compound: GDP <=> dGDP. dGDP + Thioredoxin disulfide + H2O <=> GDP + Thioredoxin (R02019, EC 1.17.4.1). Catalysed by ribonucleoside-diphosphate reductase alpha chain: J172_04243; ribonucleoside-diphosphate reductase beta chain: J172_04242.
4) dGDP <=> dGTP. ATP + dGDP <=> ADP + dGTP (R01857, EC 2.7.4.6). Catalysed by nucleoside-diphosphate kinase: J172_02165.
5) New starting compound: CDP <=> dCDP. dCDP + Thioredoxin disulfide + H2O <=> Thioredoxin + CDP (R02024, EC 1.17.4.1). Catalysed by ribonucleoside-diphosphate reductase alpha chain: J172_04243; ribonucleoside-diphosphate reductase beta chain: J172_04242.
6) dCDP <=> dCTP. ATP + dCDP <=> ADP + dCTP (R02326, EC 2.7.4.6). Catalysed by nucleoside-diphosphate kinase: J172_02165.
7) New starting compound: UDP <=> dUDP. dUDP + Thioredoxin disulfide + H2O <=> Thioredoxin + UDP (R02018, EC 1.17.4.1). Catalysed by ribonucleoside-diphosphate reductase alpha chain: J172_04243; ribonucleoside-diphosphate reductase beta chain: J172_04242.
8) dUDP <=> dUTP. ATP + dUDP <=> ADP + dUTP (R02331, EC 2.7.4.6). Catalysed by nucleoside-diphosphate kinase: J172_02165.

[Reaction sequence 17]
1) L-Glutamyl-tRNA(Glu) <=> (S)-4-Amino-5-oxopentanoate. Reaction R04109 (J172_01062), as in step 2 of reaction sequence 11.
2) (S)-4-Amino-5-oxopentanoate <=> 5-Aminolevulinate. Reaction R02272 (J172_03595, J172_04413), as in step 3 of reaction sequence 11.
3) 5-Aminolevulinate <=> Porphobilinogen. Reaction R00036 (J172_04208), as in step 4 of reaction sequence 11.
4) Porphobilinogen <=> Hydroxymethylbilane. Reaction R00084 (J172_00735), as in step 5 of reaction sequence 11.
5) Hydroxymethylbilane <=> Uroporphyrinogen III. Reaction R03165 (J172_00324), as in step 6 of reaction sequence 11.
6) Uroporphyrinogen III <=> Precorrin 2. 2 S-Adenosyl-L-methionine + Uroporphyrinogen III <=> 2 S-Adenosyl-L-homocysteine + Precorrin 2 (R03194, EC 2.1.1.107). Catalysed by uroporphyrin-III C-methyltransferase / precorrin-2 dehydrogenase / sirohydrochlorin ferrochelatase: J172_03514; uroporphyrin-III C-methyltransferase: J172_02307; uroporphyrin-III C-methyltransferase: J172_00323.
7) Precorrin 2 <=> Sirohydrochlorin. Precorrin 2 + NAD+ <=> Sirohydrochlorin + NADH + H+ (R03947, EC 1.3.1.76). Catalysed by uroporphyrin-III C-methyltransferase / precorrin-2 dehydrogenase / sirohydrochlorin ferrochelatase: J172_03514; precorrin-2 dehydrogenase: J172_02309.
8) Sirohydrochlorin <=> Siroheme. Siroheme + 2 H+ <=> Fe2+ + Sirohydrochlorin (R02864, EC 4.99.1.4). Catalysed by uroporphyrin-III C-methyltransferase / precorrin-2 dehydrogenase / sirohydrochlorin ferrochelatase: J172_03514.

[Reaction sequence 18]
1) L-Glutamate <=> N-Acetyl-L-glutamate. Acetyl-CoA + L-Glutamate <=> CoA + N-Acetyl-L-glutamate (R00259, EC 2.3.1.1). Catalysed by bifunctional N-acetylglutamate synthase/kinase: J172_02512.
2) N-Acetyl-L-glutamate <=> N-Acetyl-L-glutamate 5-phosphate. ATP + N-Acetyl-L-glutamate <=> ADP + N-Acetyl-L-glutamate 5-phosphate (R02649, EC 2.7.2.8). Catalysed by bifunctional N-acetylglutamate synthase/kinase: J172_02512.
3) N-Acetyl-L-glutamate 5-phosphate <=> N-Acetyl-L-glutamate 5-semialdehyde. N-Acetyl-L-glutamate 5-semialdehyde + Orthophosphate + NADP+ <=> N-Acetyl-L-glutamate 5-phosphate + NADPH + H+ (R03443, EC 1.2.1.38). Catalysed by N-acetyl-gamma-glutamyl-phosphate reductase: J172_02510.
4) N-Acetyl-L-glutamate 5-semialdehyde <=> N-Acetylornithine. N-Acetylornithine + 2-Oxoglutarate <=> N-Acetyl-L-glutamate 5-semialdehyde + L-Glutamate (R02283, EC 2.6.1.11). Catalysed by acetylornithine/N-succinyldiaminopimelate aminotransferase: J172_03604.
5) N-Acetylornithine + Carbamoyl phosphate <=> N-Acetyl-L-citrulline. Carbamoyl phosphate + N-Acetylornithine <=> Orthophosphate + N-Acetyl-L-citrulline (R07245, EC 2.1.3.9). Catalysed by N-acetylornithine carbamoyltransferase: J172_02516.
6) N-Acetyl-L-citrulline <=> L-Citrulline. N-Acetyl-L-citrulline + H2O <=> Acetate + L-Citrulline (R09107, EC 3.5.1.16). Catalysed by acetylornithine deacetylase: J172_02513.
7) L-Citrulline + L-Aspartate <=> N-(L-Arginino)succinate. ATP + L-Citrulline + L-Aspartate <=> AMP + Diphosphate + N-(L-Arginino)succinate (R01954, EC 6.3.4.5). Catalysed by argininosuccinate synthase: J172_02515.
8) N-(L-Arginino)succinate <=> L-Arginine + Fumarate. N-(L-Arginino)succinate <=> Fumarate + L-Arginine (R01086, EC 4.3.2.1). Catalysed by argininosuccinate lyase: J172_02509.

[Reaction sequence 19]
1) GTP <=> Formamidopyrimidine nucleoside triphosphate. Reaction R00428 (J172_04475, J172_01927), as in step 1 of reaction sequence 4.
2) Formamidopyrimidine nucleoside triphosphate <=> 2,5-Diaminopyrimidine nucleoside triphosphate. Reaction R05046 (J172_04475, J172_01927), as in step 2 of reaction sequence 4.
3) 2,5-Diaminopyrimidine nucleoside triphosphate <=> 2,5-Diamino-6-(5'-triphosphoryl-3',4'-trihydroxy-2'-oxopentyl)-amino-4-oxopyrimidine. Reaction R05048 (J172_04475, J172_01927), as in step 3 of reaction sequence 4.
4) 2,5-Diamino-6-(5'-triphosphoryl-3',4'-trihydroxy-2'-oxopentyl)-amino-4-oxopyrimidine <=> 7,8-Dihydroneopterin 3'-triphosphate. Reaction R04639 (J172_04475, J172_01927), as in step 4 of reaction sequence 4.
5) 7,8-Dihydroneopterin 3'-triphosphate <=> 6-Carboxy-5,6,7,8-tetrahydropterin. 7,8-Dihydroneopterin 3'-triphosphate + H2O <=> 6-Carboxy-5,6,7,8-tetrahydropterin + Acetaldehyde + Triphosphate (R09959, EC 4.1.2.50). Catalysed by 6-pyruvoyltetrahydropterin/6-carboxytetrahydropterin synthase: J172_03790.
6) 6-Carboxy-5,6,7,8-tetrahydropterin <=> 7-Carboxy-7-carbaguanine. 6-Carboxy-5,6,7,8-tetrahydropterin <=> 7-Carboxy-7-carbaguanine + Ammonia (R10002, EC 4.3.99.3). Catalysed by 7-carboxy-7-deazaguanine synthase: J172_03311.
7) 7-Carboxy-7-carbaguanine <=> 7-Cyano-7-carbaguanine. 2 ATP + Ammonia + 7-Carboxy-7-carbaguanine <=> 2 AMP + 2 Diphosphate + 7-Cyano-7-carbaguanine (R09978, EC 6.3.4.20). Catalysed by 7-cyano-7-deazaguanine synthase: J172_03309.
8) 7-Cyano-7-carbaguanine <=> 7-Aminomethyl-7-carbaguanine. 7-Aminomethyl-7-carbaguanine + 2 NADP+ <=> 7-Cyano-7-carbaguanine + 2 NADPH + 2 H+ (R07605, EC 1.7.1.13). Catalysed by 7-cyano-7-deazaguanine reductase: J172_04015.

[Reaction sequence 20]
1) Oxaloacetate + Propanoyl-CoA <=> 2-Methylcitrate. 2-Methylcitrate + CoA <=> Propanoyl-CoA + Oxaloacetate + H2O (R00931, EC 2.3.3.5). Catalysed by 2-methylcitrate synthase: J172_01263.
2) 2-Methylcitrate <=> 2-Methyl-trans-aconitate. 2-Methylcitrate <=> 2-Methyl-trans-aconitate + H2O (R11263, EC 4.2.1.117). Catalysed by 2-methylcitrate dehydratase (2-methyl-trans-aconitate forming): J172_01264.
3) 2-Methyl-trans-aconitate <=> (Z)-But-2-ene-1,2,3-tricarboxylate (R11264, EC 5.3.3.-). Catalysed by 2-methylaconitate isomerase: J172_01267.
4) (Z)-But-2-ene-1,2,3-tricarboxylate <=> (2S,3R)-3-Hydroxybutane-1,2,3-tricarboxylate. (2S,3R)-3-Hydroxybutane-1,2,3-tricarboxylate <=> (Z)-But-2-ene-1,2,3-tricarboxylate + H2O (R04425, EC 4.2.1.99). Catalysed by aconitate hydratase 2 / 2-methylisocitrate dehydratase: J172_02032; aconitate hydratase A / 2-methylisocitrate dehydratase: J172_02029.
5) (2S,3R)-3-Hydroxybutane-1,2,3-tricarboxylate <=> Succinate. (2S,3R)-3-Hydroxybutane-1,2,3-tricarboxylate <=> Pyruvate + Succinate (R00409, EC 4.1.3.30). Catalysed by isocitrate/methylisocitrate lyase: J172_00366; methylisocitrate lyase: J172_01262.

The pathway described above: Metabolic pathways - Xanthomonas citri pv. citri mf20
KEGG pathway xcf01100
